GCA_000026225.1 (dienerlab/2026_strain_course): L-phenylalanine biosynthesis II
Organism: an organism or community that the file does not name
4 reactions and 7 genes.

1. L-arogenate hydro-lyase (decarboxylating; L-phenylalanine-forming), EC 4.2.1.51
   H+ + Pretyrosine => H2O + CO2 + L-Phenylalanine  (cytosol)
   Genes: CU928158_2_436
   KEGG R00691; MetaNetX MNXR95958

2. Chorismate pyruvatemutase, EC 5.4.99.5
   Chorismate => Prephenate  (cytosol)
   Genes: CU928158_2_2375 or CU928158_2_435 or CU928158_2_436 or CU928158_2_838
   KEGG R01715; MetaNetX MNXR96708

3. prephenate hydro-lyase (decarboxylating; phenylpyruvate-forming), EC 4.2.1.51
   H+ + Prephenate => H2O + CO2 + Phenylpyruvate  (cytosol)
   Genes: CU928158_2_436
   MetaNetX MNXR103123

4. L-arogenate:2-oxoglutarate aminotransferase, EC 2.6.1.1, 2.6.1.57, 2.6.1.27
   Oxaloacetate + Pretyrosine <=> L-Aspartate + Prephenate  (cytosol)
   Genes: CU928158_2_3543 or CU928158_2_3919 or CU928158_2_997
   KEGG R01731; MetaNetX MNXR107146